A KEGG organism pathway
Organism: Mycobacterium tuberculosis UT205 (Prokaryotes > Bacteria > Actinomycetota > Mycobacterium)
Derived from the reference map by orthology, which does not show that the pathway is active here.

## Reaction sequence 1
Step 1: Sulfate => Adenylyl sulfate. ATP + Sulfate <=> Diphosphate + Adenylyl sulfate (R00529, EC 2.7.7.4). Catalysed by bifunctional enzyme CysN/CysC: cysN (UDA_1286); sulfate adenylyltransferase subunit 2: cysD (UDA_1285).
Step 2: Adenylyl sulfate => 3'-Phosphoadenylyl sulfate. ATP + Adenylyl sulfate <=> ADP + 3'-Phosphoadenylyl sulfate (R00509, EC 2.7.1.25). Catalysed by bifunctional enzyme CysN/CysC: cysN.
Step 3: 3'-Phosphoadenylyl sulfate => Sulfite. Thioredoxin + 3'-Phosphoadenylyl sulfate <=> Thioredoxin disulfide + Sulfite + Adenosine 3',5'-bisphosphate (R02021, EC 1.8.4.8). Catalysed by phosphoadenosine phosphosulfate reductase: cysH (UDA_2392).
Step 4: Sulfite => Hydrogen sulfide. Hydrogen sulfide + 6 Oxidized ferredoxin + 3 H2O <=> Sulfite + 6 Reduced ferredoxin + 6 H+ (R00859, EC 1.8.7.1). Catalysed by sulfite reductase (ferredoxin): nirA (UDA_2391).

## Further reactions
  Hydrogen sulfide => L-Cysteine. O-Acetyl-L-serine + Hydrogen sulfide <=> L-Cysteine + Acetate (R00897, EC 2.5.1.47). Catalysed by cysteine synthase: cysK1 (UDA_2334), UDA_3684.

This pathway is Sulfur cycle - Mycobacterium tuberculosis UT205.
KEGG pathway mtd01320
Class: Pathway map

## Modules complete in this genome
  Cysteine biosynthesis, serine => cysteine (M00021)
  Assimilatory sulfate reduction, sulfate => H2S (M00176)
